# Ascorbate and aldarate metabolism - Halomonas sp. SS10-MC5
KEGG pathway hcam00053
Organism: Halomonas sp. SS10-MC5 (Prokaryotes > Bacteria > other Gammaproteobacteria > Halomonas)
Projected from a reference pathway through KEGG orthologs, so not all of it need apply to this organism.
Class: Metabolism > Carbohydrate metabolism

UDP-GlcA/GalA biosynthesis, UDP-Glc => UDP-GlcA => UDP-GalA (module M00999, complete in this genome):
(1) UDP-glucose => UDP-glucuronate. UDP-glucose + H2O + 2 NAD+ <=> UDP-glucuronate + 2 NADH + 2 H+ (R00286, EC 1.1.1.22). Catalysed by UDPglucose 6-dehydrogenase: I4484_11015, I4484_11820, I4484_14785.
(2) UDP-glucuronate <=> UDP-D-galacturonate (R01385, EC 5.1.3.6). Catalysed by UDP-glucuronate 4-epimerase: I4484_11830.

Further reactions:
- L-Gulonate <=> L-Gulono-1,4-lactone. L-Gulono-1,4-lactone + H2O <=> L-Gulonate (R02933, EC 3.1.1.17). Catalysed by gluconolactonase: I4484_05835, I4484_01615.
- D-Glucuronolactone <=> D-Glucarate. D-Glucuronolactone + NAD+ + 2 H2O <=> D-Glucarate + NADH + H+ (R02957, EC 1.2.1.3). Catalysed by aldehyde dehydrogenase (NAD+): I4484_16575.
- 5-Dehydro-4-deoxy-D-glucarate <=> 2,5-Dioxopentanoate. 5-Dehydro-4-deoxy-D-glucarate <=> 2,5-Dioxopentanoate + H2O + CO2 (R02279, EC 4.2.1.41). Catalysed by 5-dehydro-4-deoxyglucarate dehydratase: kdgD (I4484_00165).
- 2,5-Dioxopentanoate <=> 2-Oxoglutarate. 2,5-Dioxopentanoate + NADP+ + H2O <=> 2-Oxoglutarate + NADPH + H+ (R00264, EC 1.2.1.26, 1.2.1.3). Catalysed by aldehyde dehydrogenase (NAD+): I4484_16575; 2,5-dioxopentanoate dehydrogenase: I4484_06085, I4484_00205.
- D-Galacturonate => D-Galactaro-1,5-lactone. D-Galacturonate + NAD+ <=> D-Galactaro-1,5-lactone + NADH + H+ (R10841, EC 1.1.1.203). Catalysed by uronate dehydrogenase: I4484_00195.
- D-Galactaro-1,5-lactone <=> D-Galactaro-1,4-lactone (R10846, EC 5.4.1.4). Catalysed by D-galactarolactone isomerase: I4484_00190.
- D-Galactaro-1,4-lactone <=> 5-Dehydro-4-deoxy-D-glucarate (R10847, EC 5.5.1.27). Catalysed by D-galactarolactone cycloisomerase: I4484_00185.
- L-Arabinonate <=> 2-Dehydro-3-deoxy-L-arabinonate. L-Arabinonate <=> 2-Dehydro-3-deoxy-L-arabinonate + H2O (R02522, EC 4.2.1.25). Catalysed by L-arabonate dehydrase: I4484_06140.

Modules complete in this genome:
- UDP-GlcA/GalA biosynthesis, UDP-Glc => UDP-GlcA => UDP-GalA (M00999)
